seed:Arginine and Ornithine Degradation/Ornithine to Putrescine in Pseudomonas putida KT2440
Subsystem of Pseudomonas putida KT2440 merged with RP_model_1_4 (brsynth/rptools), a genome-scale metabolic model of Pseudomonas putida KT2440. It holds 14 reactions and 18 genes.

1. R59690FF8, EC 3.5.3.6
   H2O + L-arginine → NH4(+) + L-citrulline  (cytoplasm)
   Genes: ARCA_PSEPK

2. R1D273CBA, EC 2.7.2.2
   CO2 + NH4(+) + ATP ⇌ 2 H(+) + carbamoyl phosphate + ADP  (cytoplasm)
   Genes: Q88P54_PSEPK

3. R70ADAFAA, EC 2.1.3.3
   carbamoyl phosphate + L-ornithine ⇌ H(+) + L-citrulline + phosphate  (cytoplasm)
   Genes: OTCC_PSEPK or OTC_PSEPK

4. RA9996BE5, EC 1.4.1.13, 1.4.1.3, 1.4.1.4
   H(+) + NH4(+) + 2-oxoglutarate + NADPH ⇌ H2O + NADP(+) + L-glutamate  (cytoplasm)
   Genes: Q88Q23_PSEPK

5. R65B6F499, EC 1.2.1.88, 1.5.1.12
   1-pyrroline-5-carboxylate + 2 H2O + NAD(+) → H(+) + NADH + L-glutamate  (cytoplasm)
   Genes: Q88D80_PSEPK

6. R99B31807, EC 4.1.1.19
   H(+) + L-arginine → CO2 + agmatine  (cytoplasm)
   Genes: SPEA_PSEPK

7. R4938DB0B, EC 3.5.3.11
   H2O + agmatine → urea + putrescine  (cytoplasm)
   Genes: Q88KU3_PSEPK

8. RA760988D, EC 4.1.1.17
   H(+) + L-ornithine → putrescine + CO2  (cytoplasm)
   Genes: Q88PI6_PSEPK

9. RDA15934D, EC 4.3.1.12
   L-ornithine → L-proline + NH4(+)  (cytoplasm)
   Genes: Q88EM3_PSEPK or Q88H32_PSEPK or Q88I12_PSEPK

10. RDD32633E, EC 2.3.1.109
   L-arginine + succinyl-CoA → H(+) + CoA + N(2)-(3-carboxylatopropionyl)-L-arginine(1-)  (cytoplasm)
   Genes: Q88EI2_PSEPK and Q88EI3_PSEPK

11. R1D836B93, EC 3.5.3.23
   2 H(+) + N(2)-(3-carboxylatopropionyl)-L-arginine(1-) + 2 H2O → N(2)-succinyl-L-ornithinate(1-) + CO2 + 2 NH4(+)  (cytoplasm)
   Genes: ASTB_PSEPK

12. RB84E9B93, EC 2.6.1.81
   N(2)-succinyl-L-ornithinate(1-) + 2-oxoglutarate → N-succinyl-L-glutamic 5-semialdehyde(2-) + L-glutamate  (cytoplasm)
   Genes: ARGD_PSEPK

13. REA71AEC6, EC 1.2.1.71
   N-succinyl-L-glutamic 5-semialdehyde(2-) + H2O + NAD(+) → 2 H(+) + NADH + N-(3-carboxylatopropanoyl)-L-glutamate(3-)  (cytoplasm)
   Genes: ASTD_PSEPK

14. R6DF305B9, EC 3.5.1.96
   N-(3-carboxylatopropanoyl)-L-glutamate(3-) + H2O → succinate + L-glutamate  (cytoplasm)
   Genes: ASTE_PSEPK

Genes: Q88P54_PSEPK, ASTB_PSEPK, Q88KU3_PSEPK, ARCA_PSEPK, Q88D80_PSEPK, ASTE_PSEPK, OTCC_PSEPK, OTC_PSEPK, SPEA_PSEPK, Q88PI6_PSEPK, Q88Q23_PSEPK, ARGD_PSEPK, Q88EM3_PSEPK, Q88H32_PSEPK, Q88I12_PSEPK, Q88EI2_PSEPK, Q88EI3_PSEPK, ASTD_PSEPK